Cardiolipin Biosynthesis CL(14:0/16:0/a-17:0/i-21:0) (SMP0199998, PW201691)

Organism: Homo sapiens
Category: Metabolic

Description
Cardiolipin (CL) is an important component of the inner mitochondrial membrane where it constitutes about 20% of the total lipid composition. It is essential for the optimal function of numerous enzymes that are involved in mitochondrial energy metabolism (Wikipedia). Cardiolipin biosynthesis occurs mainly in the mitochondria, but there also exists an alternative synthesis route for CDP-diacylglycerol that takes place in the endoplasmic reticulum. This second route may supplement this pathway. All membrane-localized enzymes are coloured dark green in the image. First, dihydroxyacetone phosphate (or glycerone phosphate) from glycolysis is used by the cytosolic enzyme glycerol-3-phosphate dehydrogenase [NAD(+)] to synthesize sn-glycerol 3-phosphate. Second, the mitochondrial outer membrane enzyme glycerol-3-phosphate acyltransferase esterifies an acyl-group to the sn-1 position of sn-glycerol 3-phosphate to form 1-acyl-sn-glycerol 3-phosphate (lysophosphatidic acid or LPA). Third, the enzyme 1-acyl-sn-glycerol-3-phosphate acyltransferase converts LPA into phosphatidic acid (PA or 1,2-diacyl-sn-glycerol 3-phosphate) by esterifying an acyl-group to the sn-2 position of the glycerol backbone. PA is then transferred to the inner mitochondrial membrane to continue cardiolipin synthesis. Fourth, magnesium-dependent phosphatidate cytidylyltransferase catalyzes the conversion of PA into CDP-diacylglycerol. Fifth, CDP-diacylglycerol--glycerol-3-phosphate 3-phosphatidyltransferase synthesizes phosphatidylglycerophosphate (PGP). Sixth, phosphatidylglycerophosphatase and protein-tyrosine phosphatase dephosphorylates PGP to form phosphatidylglycerol (PG). Last, cardiolipin synthase catalyzes the synthesis of cardiolipin by transferring a phosphatidyl group from a second CDP-diacylglycerol to PG. It requires a divalent metal cation cofactor.

Reactions among these elements
1. Dihydroxyacetone phosphate + NADH => Glycerol 3-phosphate + NAD; enzyme: Glycerol-3-phosphate dehydrogenase [NAD(+)], cytoplasmic (GPD1)
2. CDP-DG(14:0/16:0) + Glycerol 3-phosphate => PGP(14:0/16:0) + Cytidine monophosphate; enzyme: CDP-diacylglycerol--glycerol-3-phosphate 3-phosphatidyltransferase, mitochondrial
3. Tetradecanoyl-CoA  + Glycerol 3-phosphate => Coenzyme A + LysoPA(14:0/0:0); enzyme: Glycerol-3-phosphate acyltransferase (GPAM), glycerol-3-phosphate acyltransferase

Proteins
Glycerol-3-phosphate dehydrogenase [NAD(+)], cytoplasmic (GPD1, P21695); 1-Acyl-sn-glycerol-3-phosphate acyltransferase epsilon (AGPAT5, Q9NUQ2); Phosphatidate cytidylyltransferase 2 (CDS2, O95674); CDP-diacylglycerol--glycerol-3-phosphate 3-phosphatidyltransferase, mitochondrial (PGS1, Q32NB8); Phosphatidylglycerophosphatase and protein-tyrosine phosphatase 1 (PTPMT1, Q8WUK0); Cardiolipin synthase (CRLS1, Q9UJA2); Glycerol-3-phosphate acyltransferase

Genes in the diagram
GPAM

Metabolites
CDP-DG(14:0/16:0); CDP-DG(a-17:0/i-21:0); Coenzyme A; Cytidine monophosphate; Cytidine triphosphate; Dihydroxyacetone phosphate; Glycerol 3-phosphate; Hydrogen Ion; LysoPA(14:0/0:0); NAD; NADH; PA(14:0/16:0); PG(16:0/16:0); PGP(14:0/16:0); Phosphate; Pyrophosphate; Tetradecanoyl-CoA ; Water

References
PMID 16678169, PMID 21173190, PMID 22409430, PMID 16460752, PMID 24549054, PMID 7772607, PMID 14702039, PMID 17974005